Fatty acid biosynthesis in an organism or community that the file does not name
Subsystem of sboModelWorkspacePreProteins (franciscozorrilla/Chalmers-iGEM2018), a genome-scale metabolic model of an organism or community that the file does not name. It holds 35 reactions and 13 genes.

reaction | equation | compartment | EC | gene rule | PMID
r_0108: acetyl-Coa carboxylase | acetyl-CoA + ATP + bicarbonate => ADP + H+ + malonyl-CoA + phosphate | mitochondrion | 6.3.4.14, 6.4.1.2 | KQC41338.1 or KQC41957.1 | -
r_0721: malonyl-CoA-ACP transacylase | malonyl-CoA + ACP1 <=> carboxyacetyl-ACP + coenzyme A | mitochondrion | 2.3.1.39 | KQC42800.1 and KQC40945.1 | -
r_2142: B-ketoacyl-ACP synthase (acetoacetyl-ACP) | acetyl-ACP + carboxyacetyl-ACP + H+ => carbon dioxide + ACP1 + acetoacetyl-ACP | mitochondrion | 2.3.1.41 | KQC44375.1 and KQC42800.1 | -
r_2145: 3-oxoacyl-ACP reductase (3-hydroxybutanoyl-ACP) | H+ + NADPH + acetoacetyl-ACP => NADP(+) + 3-hydroxybutanoyl-ACP | mitochondrion | 1.1.1.100 | KQC42680.1 | -
r_2143: B-ketoacyl-ACP synthase (3-oxo-hexanoyl-ACP) | carboxyacetyl-ACP + H+ + butanoyl-ACP => carbon dioxide + ACP1 + 3-oxo-hexanoyl-ACP | mitochondrion | 2.3.1.41 | KQC44375.1 and KQC42800.1 | -
r_2146: 3-oxoacyl-ACP reductase (3-hydroxyhexanoyl-ACP) | H+ + NADPH + 3-oxo-hexanoyl-ACP => NADP(+) + 3-hydroxyhexanoyl-ACP | mitochondrion | 1.1.1.100 | KQC42680.1 | -
r_2144: B-ketoacyl-ACP synthase (3-oxo-octanoyl-ACP) | carboxyacetyl-ACP + H+ + hexanoyl-ACP => carbon dioxide + ACP1 + 3-oxo-octanoyl-ACP | mitochondrion | 2.3.1.41 | KQC44375.1 and KQC42800.1 | -
r_2147: 3-oxoacyl-ACP reductase (3-hydroxyoctanoyl-ACP) | H+ + NADPH + 3-oxo-octanoyl-ACP => NADP(+) + 3-hydroxyoctanoyl-ACP | mitochondrion | 1.1.1.100 | KQC42680.1 | -
r_0109: acetyl-CoA carboxylase, reaction | acetyl-CoA + ATP + bicarbonate => ADP + H+ + malonyl-CoA + phosphate | cytoplasm | 6.3.4.14 | (KQC45092.1 and KQC41338.1) or KQC41957.1 | -
r_2140: fatty-acyl-CoA synthase (n-C16:0CoA) | acetyl-CoA + 21 H+ + 7 malonyl-CoA + 14 NADPH => 7 carbon dioxide + 7 coenzyme A + 7 H2O + 14 NADP(+) + palmitoyl-CoA | cytoplasm | 2.3.1.86 | KQC42790.1 and KQC40410.1 | -
r_2141: fatty-acyl-CoA synthase (n-C18:0CoA) | acetyl-CoA + 24 H+ + 8 malonyl-CoA + 16 NADPH => 8 carbon dioxide + 8 coenzyme A + 8 H2O + 16 NADP(+) + stearoyl-CoA | cytoplasm | 2.3.1.86 | KQC42790.1 and KQC40410.1 | -
r_0399: fatty-acid--CoA ligase (decanoate) | ATP + coenzyme A + decanoate <=> AMP + decanoyl-CoA + diphosphate | peroxisome | 6.2.1.3 | KQC44326.1 | -
r_0400: fatty-acid--CoA ligase (dodecanoate) | ATP + coenzyme A + laurate <=> AMP + diphosphate + lauroyl-CoA | peroxisome | 6.2.1.3 | KQC44326.1 | -
r_0402: fatty-acid--CoA ligase (hexadecanoate) | ATP + coenzyme A + palmitate <=> AMP + diphosphate + palmitoyl-CoA | peroxisome | 6.2.1.3 | KQC44326.1 | -
r_0410: fatty-acid--CoA ligase (octanoate) | ATP + coenzyme A + octanoate <=> AMP + diphosphate + octanoyl-CoA | peroxisome | 6.2.1.3 | KQC44326.1 | -
r_0412: fatty-acid--CoA ligase (tetradecanoate) | ATP + coenzyme A + myristate <=> AMP + diphosphate + myristoyl-CoA | peroxisome | 6.2.1.3 | KQC44326.1 | -
r_2194: fatty-acid--CoA ligase (dodecanoate), ER membrane | coenzyme A + ATP + laurate <=> lauroyl-CoA + AMP + diphosphate | endoplasmic reticulum membrane | 6.2.1.3 | KQC40859.1 or KQC41996.1 or KQC43218.1 | -
r_2195: fatty-acid--CoA ligase (tetradecanoate), ER membrane | coenzyme A + ATP + myristate <=> myristoyl-CoA + AMP + diphosphate | endoplasmic reticulum membrane | 6.2.1.3 | KQC40859.1 or KQC41996.1 or KQC43218.1 | -
r_2196: fatty-acid--CoA ligase (hexadecanoate), ER membrane | coenzyme A + ATP + palmitate <=> palmitoyl-CoA + AMP + diphosphate | endoplasmic reticulum membrane | 6.2.1.3 | KQC40859.1 or KQC41996.1 or KQC43218.1 | -
r_2197: fatty-acid--CoA ligase (hexadecenoate), ER membrane | coenzyme A + ATP + palmitoleate <=> palmitoleoyl-CoA(4-) + AMP + diphosphate | endoplasmic reticulum membrane | 6.2.1.3 | KQC40859.1 or KQC41996.1 or KQC43218.1 | -
r_2198: fatty-acid--CoA ligase (octadecanoate), ER membrane | coenzyme A + ATP + stearate <=> stearoyl-CoA + AMP + diphosphate | endoplasmic reticulum membrane | 6.2.1.3 | KQC40859.1 or KQC41996.1 or KQC43218.1 | -
r_2199: fatty-acid--CoA ligase (octadecenoate), ER membrane | coenzyme A + ATP + oleate <=> oleoyl-CoA + AMP + diphosphate | endoplasmic reticulum membrane | 6.2.1.3 | KQC40859.1 or KQC41996.1 or KQC43218.1 | -
r_2200: fatty-acid--CoA ligase (dodecanoate), lipid particle | coenzyme A + ATP + laurate <=> diphosphate + AMP + lauroyl-CoA | lipid particle | 6.2.1.3 | KQC40859.1 or KQC41996.1 or KQC43218.1 | -
r_2201: fatty-acid--CoA ligase (tetradecanoate), lipid particle | coenzyme A + ATP + myristate <=> diphosphate + AMP + myristoyl-CoA | lipid particle | 6.2.1.3 | KQC40859.1 or KQC41996.1 or KQC43218.1 | -
r_2202: fatty-acid--CoA ligase (hexadecanoate), lipid particle | coenzyme A + ATP + palmitate <=> diphosphate + AMP + palmitoyl-CoA | lipid particle | 6.2.1.3 | KQC40859.1 or KQC41996.1 or KQC43218.1 | -
r_2203: fatty-acid--CoA ligase (hexadecenoate), lipid particle | coenzyme A + ATP + palmitoleate <=> diphosphate + AMP + palmitoleoyl-CoA(4-) | lipid particle | 6.2.1.3 | KQC40859.1 or KQC41996.1 or KQC43218.1 | -
r_2204: fatty-acid--CoA ligase (octadecanoate), lipid particle | coenzyme A + ATP + stearate <=> diphosphate + AMP + stearoyl-CoA | lipid particle | 6.2.1.3 | KQC40859.1 or KQC41996.1 or KQC43218.1 | -
r_2205: fatty-acid--CoA ligase (octadecenoate), lipid particle | coenzyme A + ATP + oleate <=> diphosphate + AMP + oleoyl-CoA | lipid particle | 6.2.1.3 | KQC40859.1 or KQC41996.1 or KQC43218.1 | -
r_2206: fatty-acid--CoA ligase (hexadecenoate), peroxisome | ATP + coenzyme A + palmitoleate <=> AMP + diphosphate + palmitoleoyl-CoA(4-) | peroxisome | 6.2.1.3 | KQC44326.1 | -
r_2207: fatty-acid--CoA ligase (octadecanoate), peroxisome | ATP + coenzyme A + stearate <=> AMP + diphosphate + stearoyl-CoA | peroxisome | 6.2.1.3 | KQC44326.1 | -
r_2208: fatty-acid--CoA ligase (octadecenoate), peroxisome | ATP + coenzyme A + oleate <=> AMP + diphosphate + oleoyl-CoA | peroxisome | 6.2.1.3 | KQC44326.1 | -
r_2209: fatty-acid--CoA ligase (arachidate), cell envelope | ATP + coenzyme A + arachidate <=> AMP + diphosphate + icosanoyl-CoA | cell envelope | 6.2.1.3 | KQC40859.1 or KQC41996.1 or KQC43218.1 | -
r_2210: fatty-acid--CoA ligase (behenate), cell envelope | ATP + coenzyme A + behenate <=> AMP + diphosphate + docosanoyl-CoA | cell envelope | 6.2.1.3 | KQC40859.1 or KQC41996.1 or KQC43218.1 | -
r_2211: fatty-acid--CoA ligase (lignoceric acid), cell envelope | ATP + coenzyme A + lignoceric acid <=> AMP + diphosphate + tetracosanoyl-CoA | cell envelope | 6.2.1.3 | KQC40859.1 or KQC41996.1 or KQC43218.1 | -
r_2212: fatty-acid--CoA ligase (cerotic acid), cell envelope | ATP + coenzyme A + cerotic acid <=> AMP + diphosphate + hexacosanoyl-CoA | cell envelope | 6.2.1.3 | KQC40859.1 or KQC41996.1 or KQC43218.1 | -